S1_minglc_871_04-11-2021 (andreas-wagner-uzh/community-assembly-2022): Pentose phosphate pathway
Organism: an organism or community that the file does not name
4 reactions.
The model file names no subsystems; reactions are grouped by the subsystem or pathway that their identifiers have in BiGG, VMH, KEGG or MetaCyc, so a group may be only a fragment of its pathway.

reaction | equation | compartment | EC | gene rule | PMID
R07147: D-glucose:NADP+ 1-oxidoreductase | NADP + D-Glucose ⇌ NADPH + H+ + Gluconolactone | cytosol | - | - | -
R01520: beta-D-Glucose:NAD+ 1-oxoreductase | NAD + beta-D-Glucose ⇌ NADH + H+ + Gluconolactone | cytosol | - | - | -
R05605: 2-dehydro-3-deoxy-D-gluconate-6-phosphate | 2ddg6p ⇌ Pyruvate + Glyceraldehyde3-phosphate | cytosol | - | - | -
R01641: Sedoheptulose-7-phosphate:D-glyceraldehyde-3-phosphate | Glyceraldehyde3-phosphate + s7p → ribose-5-phosphate + D-Xylulose5-phosphate | cytosol | - | - | -